One subsystem of Unified Creole Potato Metabolic Model (oquinterol/GEMs-Phureja-Creole), a genome-scale metabolic model of an organism or community that the file does not name: 32 reactions and 307 genes.
The model file names no subsystems; reactions are grouped by the subsystem or pathway that their identifiers have in BiGG, VMH, KEGG or MetaCyc, so a group may be only a fragment of its pathway.

reaction | equation | compartment | EC | gene rule | PMID
4-Hydroxycinnamyl aldehyde:NADP+ oxidoreductase (CoA-cinnamoylating) | NADPH + H+ + 4-Coumaroyl-CoA <-> NADP + CoA + p-Coumaraldehyde | cytosol | 1.2.1.44 | g100008.t1 or CCR1 [g100843.t1] or g120401.t1 or g121205.t1 or g137713.t1 or g44838.t1 or CCR2 [g47178.t1] or g98937.t1 | -
4-Coumaryl alcohol:NADP+ oxidoreductase | NADPH + H+ + p-Coumaraldehyde <-> NADP + p-Coumaryl alcohol | cytosol | 1.1.1.195 | g100323.t1 or g100324.t1 or g100325.t1 or g116864.t1 or g121683.t1 or g121702.t1 or g124652.t1 or g124665.t1 or g157327.t1 or g157936.t1 or g175073.t1 or g175078.t1 or g175131.t1 or g175136.t1 or g175141.t1 or g175145.t1 or g175146.t1 or g175147.t1 or g175175.t1 or g175180.t1 or g175185.t1 or g175186.t1 or g175187.t1 or g175189.t1 or g175190.t1 or g175191.t1 or g175231.t1 or g175232.t1 or g175233.t1 or g175234.t1 or g175235.t1 or g175962.t1 or g175964.t1 or g175965.t1 or g175966.t1 or g175983.t1 or g175985.t1 or g175986.t1 or g175987.t1 or g176025.t1 or g176028.t1 or g176029.t1 or g176030.t1 or g176031.t1 or g189080.t1 or g24037.t1 or g27399.t1 or g27717.t1 or g29172.t1 or g29503.t1 or g31603.t1 or g31604.t1 or g31664.t1 or g31716.t1 or g31717.t1 or g31721.t1 or g31724.t1 or g31725.t1 or g31732.t1 or g31733.t1 or g31742.t1 or g31743.t1 or g31744.t1 or g31746.t1 or g31747.t1 or g31748.t1 or g31751.t1 or g31759.t1 or g31762.t1 or g31768.t1 or g31769.t1 or g31770.t1 or g31772.t1 or g31775.t1 or g31776.t1 or g31777.t1 or g31778.t1 or g32540.t1 or g32541.t1 or g32542.t1 or g32544.t1 or g32570.t1 or g34730.t1 or g42555.t1 or g42564.t1 or g42565.t1 or g46144.t1 or g61549.t1 or g61850.t1 or g68846.t1 or g72215.t1 or g75269.t1 or g86650.t1 or g87192.t1 or g99190.t1 or g99191.t1 or g99192.t1 or g99527.t1 or g99535.t1 or g99770.t1 | -
3,4-Dihydroxy-trans-cinnamate:CoA ligase (AMP-forming) | ATP + CoA + Caffeate <-> PPi + AMP + H+ + Caffeoyl-CoA | cytosol | 6.2.1.12 | 4CL1 [g100884.t1] or g102753.t1 or g105553.t1 or g133540.t1 or g135552.t1 or g137643.t1 or g152775.t1 or g187327.t1 or OPCL1 [g188543.t1] or 4CL1 [g189850.t1] or g33977.t1 or 4CL3 [g44857.t1] or 4CL1 [g47280.t1] | -
Caffeoyl-CoA:quinate O-(hydroxycinnamoyl)transferase | Quinate + Caffeoyl-CoA <-> CoA + Chlorogenate | cytosol | 2.3.1.133, 2.3.1.99, 3.1.2.- | g101215.t1 or g101556.t1 or g102294.t1 or g102449.t1 or g102452.t1 or g102756.t1 or g103303.t1 or g105136.t1 or g105281.t1 or g105283.t1 or g105284.t1 or g105556.t1 or g106037.t1 or g108924.t1 or g116060.t1 or g116228.t1 or g116251.t1 or g116252.t1 or g116274.t1 or g116289.t1 or g116294.t1 or g117371.t1 or g118687.t1 or g118691.t1 or g118709.t1 or g121748.t1 or g1243.t1 or g124738.t1 or g132966.t1 or g1339.t1 or g135076.t1 or g137338.t1 or g137339.t1 or g155198.t1 or g157323.t1 or g157324.t1 or g157931.t1 or g157932.t1 or g16812.t1 or g172912.t1 or g1733.t1 or g173776.t1 or g1743.t1 or g174426.t1 or g174427.t1 or g174428.t1 or g174429.t1 or g174550.t1 or g174551.t1 or g174552.t1 or g174743.t1 or g175399.t1 or g176193.t1 or g177131.t1 or g186860.t1 or g187115.t1 or g187214.t1 or g187216.t1 or g187222.t1 or g187229.t1 or g187232.t1 or g187236.t1 or g187241.t1 or g187436.t1 or g187448.t1 or g187460.t1 or g187579.t1 or g187726.t1 or g187780.t1 or g188389.t1 or g188390.t1 or g188393.t1 or g188394.t1 or g188397.t1 or g188400.t1 or g188401.t1 or g188403.t1 or g188404.t1 or g188405.t1 or g188916.t1 or g189142.t1 or g201773.t1 or g201797.t1 or g202176.t1 or g202178.t1 or g202186.t1 or g202192.t1 or g202197.t1 or g202414.t1 or g202554.t1 or g202834.t1 or g202955.t1 or g202978.t1 or g203534.t1 or g203536.t1 or g203547.t1 or g203568.t1 or g203574.t1 or g203575.t1 or g203581.t1 or g203584.t1 or g203586.t1 or g203806.t1 or g203963.t1 or g204507.t1 or g204513.t1 or g204521.t1 or g20679.t1 or g23782.t1 or g23783.t1 or g23786.t1 or g23787.t1 or g23789.t1 or g23795.t1 or g23796.t1 or g28408.t1 or g30180.t1 or g31106.t1 or g32875.t1 or g32876.t1 or g32881.t1 or g32886.t1 or g32889.t1 or g32891.t1 or g32892.t1 or g32893.t1 or g32894.t1 or g42493.t1 or g43033.t1 or g43972.t1 or g460.t1 or g47253.t1 or g49051.t1 or g49054.t1 or g49055.t1 or g49065.t1 or g49066.t1 or g49096.t1 or g49097.t1 or g49106.t1 or g49107.t1 or g49108.t1 or g49115.t1 or g49451.t1 or g49455.t1 or g49470.t1 or g58898.t1 or g60798.t1 or g64371.t1 or g65669.t1 or g69915.t1 or g70073.t1 or g70824.t1 or g71370.t1 or g71485.t1 or g71939.t1 or g74552.t1 or g75013.t1 or g77862.t1 or g81584.t1 or g86054.t1 or g86831.t1 or g86890.t1 or g93827.t1 or g94812.t1 | -
trans-5-O-(4-coumaroyl)-D-quinate,NADPH:oxygen oxidoreductase | NADPH + O2 + H+ + p-Coumaroyl quinic acid <-> H2O + NADP + Chlorogenate | cytosol | 1.14.13.36 | g174754.t1 or g174755.t1 or g174756.t1 or g174762.t1 or g174763.t1 or g174772.t1 or g174773.t1 or g1962.t1 or g1964.t1 or g22706.t1 or g3043.t1 or g3044.t1 | -
RXN-2621 | CoA + (3R,4R,5R)-5-{[(2E)-3-(3,4-dihydroxyphenyl)prop-2-enoyl]oxy}-3,4-dihydroxycyclohex-1-ene-1-carboxylate <-> Caffeoyl-CoA + Shikimate | cytosol | 3.1.2.- | - | -
4-Coumaroyl-CoA:shikimate O-(hydroxycinnamoyl)transferase | 4-Coumaroyl-CoA + Shikimate <-> CoA + 4-Coumaroylshikimate | cytosol | 2.3.1.133 | g101215.t1 or g101556.t1 or g102294.t1 or g102449.t1 or g102452.t1 or g102756.t1 or g103303.t1 or g105136.t1 or g105281.t1 or g105283.t1 or g105284.t1 or g105556.t1 or g106037.t1 or g108924.t1 or g116060.t1 or g116228.t1 or g116251.t1 or g116252.t1 or g116274.t1 or g116289.t1 or g116294.t1 or g117371.t1 or g118687.t1 or g118691.t1 or g118709.t1 or g121748.t1 or g1243.t1 or g124738.t1 or g132966.t1 or g1339.t1 or g135076.t1 or g137338.t1 or g137339.t1 or g155198.t1 or g157323.t1 or g157324.t1 or g157931.t1 or g157932.t1 or g16812.t1 or g172912.t1 or g1733.t1 or g173776.t1 or g1743.t1 or g174426.t1 or g174427.t1 or g174428.t1 or g174429.t1 or g174550.t1 or g174551.t1 or g174552.t1 or g174743.t1 or g175399.t1 or g176193.t1 or g177131.t1 or g186860.t1 or g187115.t1 or g187214.t1 or g187216.t1 or g187222.t1 or g187229.t1 or g187232.t1 or g187236.t1 or g187241.t1 or g187436.t1 or g187448.t1 or g187460.t1 or g187579.t1 or g187726.t1 or g187780.t1 or g188389.t1 or g188390.t1 or g188393.t1 or g188394.t1 or g188397.t1 or g188400.t1 or g188401.t1 or g188403.t1 or g188404.t1 or g188405.t1 or g188916.t1 or g189142.t1 or g201773.t1 or g201797.t1 or g202176.t1 or g202178.t1 or g202186.t1 or g202192.t1 or g202197.t1 or g202414.t1 or g202554.t1 or g202834.t1 or g202955.t1 or g202978.t1 or g203534.t1 or g203536.t1 or g203547.t1 or g203568.t1 or g203574.t1 or g203575.t1 or g203581.t1 or g203584.t1 or g203586.t1 or g203806.t1 or g203963.t1 or g204507.t1 or g204513.t1 or g204521.t1 or g20679.t1 or g23782.t1 or g23783.t1 or g23786.t1 or g23787.t1 or g23789.t1 or g23795.t1 or g23796.t1 or g28408.t1 or g30180.t1 or g31106.t1 or g32875.t1 or g32876.t1 or g32881.t1 or g32886.t1 or g32889.t1 or g32891.t1 or g32892.t1 or g32893.t1 or g32894.t1 or g42493.t1 or g43033.t1 or g43972.t1 or g460.t1 or g47253.t1 or g49051.t1 or g49054.t1 or g49055.t1 or g49065.t1 or g49066.t1 or g49096.t1 or g49097.t1 or g49106.t1 or g49107.t1 or g49108.t1 or g49115.t1 or g49451.t1 or g49455.t1 or g49470.t1 or g58898.t1 or g60798.t1 or g64371.t1 or g65669.t1 or g69915.t1 or g70073.t1 or g70824.t1 or g71370.t1 or g71485.t1 or g71939.t1 or g74552.t1 or g75013.t1 or g77862.t1 or g81584.t1 or g86054.t1 or g86831.t1 or g86890.t1 or g93827.t1 or g94812.t1 | -
RXN-2581 | NADPH + O2 + H+ + 4-Coumaroylshikimate <-> H2O + NADP + (3R,4R,5R)-5-{[(2E)-3-(3,4-dihydroxyphenyl)prop-2-enoyl]oxy}-3,4-dihydroxycyclohex-1-ene-1-carboxylate | cytosol | 1.14.13.36 | g174754.t1 or g174755.t1 or g174756.t1 or g174762.t1 or g174763.t1 or g174772.t1 or g174773.t1 or g1962.t1 or g1964.t1 or g22706.t1 or g3043.t1 or g3044.t1 | -
trans-Cinnamate:CoA ligase (AMP-forming) | ATP + CoA + (E)-Cinnamate <-> PPi + AMP + H+ + Cinnamoyl-CoA | cytosol | 6.2.1.-, 6.2.1.12 | 4CL1 [g100884.t1] or g102753.t1 or g105553.t1 or g133540.t1 or g135552.t1 or g137643.t1 or g152775.t1 or g187327.t1 or OPCL1 [g188543.t1] or 4CL1 [g189850.t1] or g33977.t1 or 4CL3 [g44857.t1] or 4CL1 [g47280.t1] | -
coniferyl alcohol:NADP+ oxidoreductase | NADP + Coniferol <-> NADPH + H+ + Ferulaldehyde | compartment w0 | 1.1.1.194, 1.1.1.195 | g100323.t1 or g100324.t1 or g100325.t1 or g116864.t1 or g121683.t1 or g121702.t1 or g124652.t1 or g124665.t1 or g157327.t1 or g157936.t1 or g175073.t1 or g175078.t1 or g175131.t1 or g175136.t1 or g175141.t1 or g175145.t1 or g175146.t1 or g175147.t1 or g175175.t1 or g175180.t1 or g175185.t1 or g175186.t1 or g175187.t1 or g175189.t1 or g175190.t1 or g175191.t1 or g175231.t1 or g175232.t1 or g175233.t1 or g175234.t1 or g175235.t1 or g175962.t1 or g175964.t1 or g175965.t1 or g175966.t1 or g175983.t1 or g175985.t1 or g175986.t1 or g175987.t1 or g176025.t1 or g176028.t1 or g176029.t1 or g176030.t1 or g176031.t1 or g189080.t1 or g24037.t1 or g27399.t1 or g27717.t1 or g29172.t1 or g29503.t1 or g31603.t1 or g31604.t1 or g31664.t1 or g31716.t1 or g31717.t1 or g31721.t1 or g31724.t1 or g31725.t1 or g31732.t1 or g31733.t1 or g31742.t1 or g31743.t1 or g31744.t1 or g31746.t1 or g31747.t1 or g31748.t1 or g31751.t1 or g31759.t1 or g31762.t1 or g31768.t1 or g31769.t1 or g31770.t1 or g31772.t1 or g31775.t1 or g31776.t1 or g31777.t1 or g31778.t1 or g32540.t1 or g32541.t1 or g32542.t1 or g32544.t1 or g32570.t1 or g34730.t1 or g42555.t1 or g42564.t1 or g42565.t1 or g46144.t1 or g61549.t1 or g61850.t1 or g68846.t1 or g72215.t1 or g75269.t1 or g86650.t1 or g87192.t1 or g99190.t1 or g99191.t1 or g99192.t1 or g99527.t1 or g99535.t1 or g99770.t1 | -
S-Adenosyl-L-methionine:3,4-dihydroxy-trans-cinnamate | S-Adenosyl-L-methionine + Caffeate <-> S-Adenosyl-homocysteine + H+ + Ferulate | cytosol | 2.1.1.68 | g160139.t1 or g31298.t1 or OMT1 [g44936.t1] or OMT1 [g45920.t1] or g98642.t1 or g98659.t1 or g99751.t1 | -
S-Adenosyl-L-methionine:3,4-dihydroxy-trans-cinnamate | S-Adenosyl-L-methionine + 5-Hydroxyferulate <-> S-Adenosyl-homocysteine + H+ + Sinapate | cytosol | 2.1.1.68 | g160139.t1 or g31298.t1 or OMT1 [g44936.t1] or OMT1 [g45920.t1] or g98642.t1 or g98659.t1 or g99751.t1 | -
S-adenosyl-L-methionine:3,4-dihydroxy-trans-cinnamate | S-Adenosyl-L-methionine + 5-Hydroxyconiferaldehyde <-> S-Adenosyl-homocysteine + H+ + Sinapaldehyde | cytosol | 2.1.1.68 | g160139.t1 or g31298.t1 or OMT1 [g44936.t1] or OMT1 [g45920.t1] or g98642.t1 or g98659.t1 or g99751.t1 | -
Sinapyl alcohol:NADP+ oxidoreductase | NADPH + H+ + Sinapaldehyde <-> NADP + Sinapyl alcohol | cytosol | 1.1.1.195 | g100323.t1 or g100324.t1 or g100325.t1 or g116864.t1 or g121683.t1 or g121702.t1 or g124652.t1 or g124665.t1 or g157327.t1 or g157936.t1 or g175073.t1 or g175078.t1 or g175131.t1 or g175136.t1 or g175141.t1 or g175145.t1 or g175146.t1 or g175147.t1 or g175175.t1 or g175180.t1 or g175185.t1 or g175186.t1 or g175187.t1 or g175189.t1 or g175190.t1 or g175191.t1 or g175231.t1 or g175232.t1 or g175233.t1 or g175234.t1 or g175235.t1 or g175962.t1 or g175964.t1 or g175965.t1 or g175966.t1 or g175983.t1 or g175985.t1 or g175986.t1 or g175987.t1 or g176025.t1 or g176028.t1 or g176029.t1 or g176030.t1 or g176031.t1 or g189080.t1 or g24037.t1 or g27399.t1 or g27717.t1 or g29172.t1 or g29503.t1 or g31603.t1 or g31604.t1 or g31664.t1 or g31716.t1 or g31717.t1 or g31721.t1 or g31724.t1 or g31725.t1 or g31732.t1 or g31733.t1 or g31742.t1 or g31743.t1 or g31744.t1 or g31746.t1 or g31747.t1 or g31748.t1 or g31751.t1 or g31759.t1 or g31762.t1 or g31768.t1 or g31769.t1 or g31770.t1 or g31772.t1 or g31775.t1 or g31776.t1 or g31777.t1 or g31778.t1 or g32540.t1 or g32541.t1 or g32542.t1 or g32544.t1 or g32570.t1 or g34730.t1 or g42555.t1 or g42564.t1 or g42565.t1 or g46144.t1 or g61549.t1 or g61850.t1 or g68846.t1 or g72215.t1 or g75269.t1 or g86650.t1 or g87192.t1 or g99190.t1 or g99191.t1 or g99192.t1 or g99527.t1 or g99535.t1 or g99770.t1 | -
UDPglucose:coniferyl-alcohol 4'-beta-D-glucosyltransferase | UDP-glucose + Sinapyl alcohol <-> UDP + Syringin | cytosol | 2.4.1.111 | UGT72E1 [g30645.t1] or UGT72E1 [g30659.t1] or UGT72E1 [g30661.t1] or UGT72E1 [g33314.t1] | -
sinapoyl aldehyde:NADP oxidoreductase | H2O + NADP + Sinapaldehyde <-> NADPH + 2 H+ + Sinapate | cytosol | 1.2.1.68 | g202632.t1 or g202633.t1 or g204046.t1 or g204047.t1 | -
Ferulate:CoA ligase (AMP-forming) | ATP + CoA + Ferulate <-> PPi + AMP + H+ + Feruloyl-CoA | cytosol | 6.2.1.12, 6.2.1.34 | 4CL1 [g100884.t1] or g102753.t1 or g105553.t1 or g133540.t1 or g135552.t1 or g137643.t1 or g152775.t1 or g187327.t1 or OPCL1 [g188543.t1] or 4CL1 [g189850.t1] or g33977.t1 or 4CL3 [g44857.t1] or 4CL1 [g47280.t1] | -
Coniferyl aldehyde:NADP+ oxidoreductase (CoA-cinnamoylating) | NADP + CoA + Ferulaldehyde <-> NADPH + H+ + Feruloyl-CoA | cytosol | 1.2.1.44 | g100008.t1 or CCR1 [g100843.t1] or g120401.t1 or g121205.t1 or g137713.t1 or g44838.t1 or CCR2 [g47178.t1] or g98937.t1 | -
rxn02554 | NADPH + O2 + H+ + Ferulate <-> H2O + NADP + 5-Hydroxyferulate | cytosol | 1.14.13.- | - | -
Coniferyl aldehyde:NAD oxidoreductase | H2O + NAD + Ferulaldehyde <-> NADH + 2 H+ + Ferulate | cytosol | 1.2.1.68 | g202632.t1 or g202633.t1 or g204046.t1 or g204047.t1 | -
Coniferyl aldehyde:NADP oxidoreductase | H2O + NADP + Ferulaldehyde <-> NADPH + 2 H+ + Ferulate | cytosol | 1.2.1.68 | g202632.t1 or g202633.t1 or g204046.t1 or g204047.t1 | -
rxn02554 | NADPH + O2 + H+ + Ferulate <-> H2O + NADP + 5-Hydroxyferulate | r0 | 1.14.13.- | - | -
Sinapyl alcohol:NADP+ oxidoreductase | NADPH + H+ + Sinapaldehyde <-> NADP + Sinapyl alcohol | compartment w0 | 1.1.1.195 | g100323.t1 or g100324.t1 or g100325.t1 or g116864.t1 or g121683.t1 or g121702.t1 or g124652.t1 or g124665.t1 or g157327.t1 or g157936.t1 or g175073.t1 or g175078.t1 or g175131.t1 or g175136.t1 or g175141.t1 or g175145.t1 or g175146.t1 or g175147.t1 or g175175.t1 or g175180.t1 or g175185.t1 or g175186.t1 or g175187.t1 or g175189.t1 or g175190.t1 or g175191.t1 or g175231.t1 or g175232.t1 or g175233.t1 or g175234.t1 or g175235.t1 or g175962.t1 or g175964.t1 or g175965.t1 or g175966.t1 or g175983.t1 or g175985.t1 or g175986.t1 or g175987.t1 or g176025.t1 or g176028.t1 or g176029.t1 or g176030.t1 or g176031.t1 or g189080.t1 or g24037.t1 or g27399.t1 or g27717.t1 or g29172.t1 or g29503.t1 or g31603.t1 or g31604.t1 or g31664.t1 or g31716.t1 or g31717.t1 or g31721.t1 or g31724.t1 or g31725.t1 or g31732.t1 or g31733.t1 or g31742.t1 or g31743.t1 or g31744.t1 or g31746.t1 or g31747.t1 or g31748.t1 or g31751.t1 or g31759.t1 or g31762.t1 or g31768.t1 or g31769.t1 or g31770.t1 or g31772.t1 or g31775.t1 or g31776.t1 or g31777.t1 or g31778.t1 or g32540.t1 or g32541.t1 or g32542.t1 or g32544.t1 or g32570.t1 or g34730.t1 or g42555.t1 or g42564.t1 or g42565.t1 or g46144.t1 or g61549.t1 or g61850.t1 or g68846.t1 or g72215.t1 or g75269.t1 or g86650.t1 or g87192.t1 or g99190.t1 or g99191.t1 or g99192.t1 or g99527.t1 or g99535.t1 or g99770.t1 | -
4-Coumaryl alcohol:NADP+ oxidoreductase | NADPH + H+ + p-Coumaraldehyde <-> NADP + p-Coumaryl alcohol | compartment w0 | 1.1.1.195 | g100323.t1 or g100324.t1 or g100325.t1 or g116864.t1 or g121683.t1 or g121702.t1 or g124652.t1 or g124665.t1 or g157327.t1 or g157936.t1 or g175073.t1 or g175078.t1 or g175131.t1 or g175136.t1 or g175141.t1 or g175145.t1 or g175146.t1 or g175147.t1 or g175175.t1 or g175180.t1 or g175185.t1 or g175186.t1 or g175187.t1 or g175189.t1 or g175190.t1 or g175191.t1 or g175231.t1 or g175232.t1 or g175233.t1 or g175234.t1 or g175235.t1 or g175962.t1 or g175964.t1 or g175965.t1 or g175966.t1 or g175983.t1 or g175985.t1 or g175986.t1 or g175987.t1 or g176025.t1 or g176028.t1 or g176029.t1 or g176030.t1 or g176031.t1 or g189080.t1 or g24037.t1 or g27399.t1 or g27717.t1 or g29172.t1 or g29503.t1 or g31603.t1 or g31604.t1 or g31664.t1 or g31716.t1 or g31717.t1 or g31721.t1 or g31724.t1 or g31725.t1 or g31732.t1 or g31733.t1 or g31742.t1 or g31743.t1 or g31744.t1 or g31746.t1 or g31747.t1 or g31748.t1 or g31751.t1 or g31759.t1 or g31762.t1 or g31768.t1 or g31769.t1 or g31770.t1 or g31772.t1 or g31775.t1 or g31776.t1 or g31777.t1 or g31778.t1 or g32540.t1 or g32541.t1 or g32542.t1 or g32544.t1 or g32570.t1 or g34730.t1 or g42555.t1 or g42564.t1 or g42565.t1 or g46144.t1 or g61549.t1 or g61850.t1 or g68846.t1 or g72215.t1 or g75269.t1 or g86650.t1 or g87192.t1 or g99190.t1 or g99191.t1 or g99192.t1 or g99527.t1 or g99535.t1 or g99770.t1 | -
trans-5-O-(4-coumaroyl)-D-quinate,NADPH:oxygen oxidoreductase | NADPH + O2 + H+ + p-Coumaroyl quinic acid <-> H2O + NADP + Chlorogenate | r0 | 1.14.13.36 | g174754.t1 or g174755.t1 or g174756.t1 or g174762.t1 or g174763.t1 or g174772.t1 or g174773.t1 or g1962.t1 or g1964.t1 or g22706.t1 or g3043.t1 or g3044.t1 | -
rxn04426 | NADPH + O2 + H+ + Ferulaldehyde <-> H2O + NADP + 5-Hydroxyconiferaldehyde | r0 | 1.14.13.- | - | -
p-coumaroyl-CoA:quinate hydroxycinnamoyltransferase | 4-Coumaroyl-CoA + Quinate <-> CoA + p-Coumaroyl quinic acid | cytosol | 2.3.1.133 | g101215.t1 or g101556.t1 or g102294.t1 or g102449.t1 or g102452.t1 or g102756.t1 or g103303.t1 or g105136.t1 or g105281.t1 or g105283.t1 or g105284.t1 or g105556.t1 or g106037.t1 or g108924.t1 or g116060.t1 or g116228.t1 or g116251.t1 or g116252.t1 or g116274.t1 or g116289.t1 or g116294.t1 or g117371.t1 or g118687.t1 or g118691.t1 or g118709.t1 or g121748.t1 or g1243.t1 or g124738.t1 or g132966.t1 or g1339.t1 or g135076.t1 or g137338.t1 or g137339.t1 or g155198.t1 or g157323.t1 or g157324.t1 or g157931.t1 or g157932.t1 or g16812.t1 or g172912.t1 or g1733.t1 or g173776.t1 or g1743.t1 or g174426.t1 or g174427.t1 or g174428.t1 or g174429.t1 or g174550.t1 or g174551.t1 or g174552.t1 or g174743.t1 or g175399.t1 or g176193.t1 or g177131.t1 or g186860.t1 or g187115.t1 or g187214.t1 or g187216.t1 or g187222.t1 or g187229.t1 or g187232.t1 or g187236.t1 or g187241.t1 or g187436.t1 or g187448.t1 or g187460.t1 or g187579.t1 or g187726.t1 or g187780.t1 or g188389.t1 or g188390.t1 or g188393.t1 or g188394.t1 or g188397.t1 or g188400.t1 or g188401.t1 or g188403.t1 or g188404.t1 or g188405.t1 or g188916.t1 or g189142.t1 or g201773.t1 or g201797.t1 or g202176.t1 or g202178.t1 or g202186.t1 or g202192.t1 or g202197.t1 or g202414.t1 or g202554.t1 or g202834.t1 or g202955.t1 or g202978.t1 or g203534.t1 or g203536.t1 or g203547.t1 or g203568.t1 or g203574.t1 or g203575.t1 or g203581.t1 or g203584.t1 or g203586.t1 or g203806.t1 or g203963.t1 or g204507.t1 or g204513.t1 or g204521.t1 or g20679.t1 or g23782.t1 or g23783.t1 or g23786.t1 or g23787.t1 or g23789.t1 or g23795.t1 or g23796.t1 or g28408.t1 or g30180.t1 or g31106.t1 or g32875.t1 or g32876.t1 or g32881.t1 or g32886.t1 or g32889.t1 or g32891.t1 or g32892.t1 or g32893.t1 or g32894.t1 or g42493.t1 or g43033.t1 or g43972.t1 or g460.t1 or g47253.t1 or g49051.t1 or g49054.t1 or g49055.t1 or g49065.t1 or g49066.t1 or g49096.t1 or g49097.t1 or g49106.t1 or g49107.t1 or g49108.t1 or g49115.t1 or g49451.t1 or g49455.t1 or g49470.t1 or g58898.t1 or g60798.t1 or g64371.t1 or g65669.t1 or g69915.t1 or g70073.t1 or g70824.t1 or g71370.t1 or g71485.t1 or g71939.t1 or g74552.t1 or g75013.t1 or g77862.t1 or g81584.t1 or g86054.t1 or g86831.t1 or g86890.t1 or g93827.t1 or g94812.t1 | -
RXN-2581 | NADPH + O2 + H+ + 4-Coumaroylshikimate <-> H2O + NADP + (3R,4R,5R)-5-{[(2E)-3-(3,4-dihydroxyphenyl)prop-2-enoyl]oxy}-3,4-dihydroxycyclohex-1-ene-1-carboxylate | r0 | 1.14.13.36 | g174754.t1 or g174755.t1 or g174756.t1 or g174762.t1 or g174763.t1 or g174772.t1 or g174773.t1 or g1962.t1 or g1964.t1 or g22706.t1 or g3043.t1 or g3044.t1 | -
coniferyl alcohol:NADP+ oxidoreductase | NADP + Coniferol <-> NADPH + H+ + Ferulaldehyde | cytosol | 1.1.1.194, 1.1.1.195 | g100323.t1 or g100324.t1 or g100325.t1 or g116864.t1 or g121683.t1 or g121702.t1 or g124652.t1 or g124665.t1 or g157327.t1 or g157936.t1 or g175073.t1 or g175078.t1 or g175131.t1 or g175136.t1 or g175141.t1 or g175145.t1 or g175146.t1 or g175147.t1 or g175175.t1 or g175180.t1 or g175185.t1 or g175186.t1 or g175187.t1 or g175189.t1 or g175190.t1 or g175191.t1 or g175231.t1 or g175232.t1 or g175233.t1 or g175234.t1 or g175235.t1 or g175962.t1 or g175964.t1 or g175965.t1 or g175966.t1 or g175983.t1 or g175985.t1 or g175986.t1 or g175987.t1 or g176025.t1 or g176028.t1 or g176029.t1 or g176030.t1 or g176031.t1 or g189080.t1 or g24037.t1 or g27399.t1 or g27717.t1 or g29172.t1 or g29503.t1 or g31603.t1 or g31604.t1 or g31664.t1 or g31716.t1 or g31717.t1 or g31721.t1 or g31724.t1 or g31725.t1 or g31732.t1 or g31733.t1 or g31742.t1 or g31743.t1 or g31744.t1 or g31746.t1 or g31747.t1 or g31748.t1 or g31751.t1 or g31759.t1 or g31762.t1 or g31768.t1 or g31769.t1 or g31770.t1 or g31772.t1 or g31775.t1 or g31776.t1 or g31777.t1 or g31778.t1 or g32540.t1 or g32541.t1 or g32542.t1 or g32544.t1 or g32570.t1 or g34730.t1 or g42555.t1 or g42564.t1 or g42565.t1 or g46144.t1 or g61549.t1 or g61850.t1 or g68846.t1 or g72215.t1 or g75269.t1 or g86650.t1 or g87192.t1 or g99190.t1 or g99191.t1 or g99192.t1 or g99527.t1 or g99535.t1 or g99770.t1 | -
rxn04426 | NADPH + O2 + H+ + Ferulaldehyde <-> H2O + NADP + 5-Hydroxyconiferaldehyde | cytosol | 1.14.13.- | - | -
UDPglucose:coniferyl-alcohol 4'-beta-D-glucosyltransferase | UDP-glucose + Coniferol <-> UDP + Coniferin | cytosol | 2.4.1.111 | UGT72E1 [g30645.t1] or UGT72E1 [g30659.t1] or UGT72E1 [g30661.t1] or UGT72E1 [g33314.t1] | -
CONIFERIN-BETA-GLUCOSIDASE-RXN | H2O + Coniferin <-> beta-D-Glucose + Coniferol | cytosol | 3.2.1.126 | - | -

Genes: g100008.t1, CCR1, g120401.t1, g121205.t1, g137713.t1, g44838.t1, CCR2, g98937.t1, 4CL1, g102753.t1, g105553.t1, g133540.t1, g135552.t1, g137643.t1, g152775.t1, g187327.t1, OPCL1, g33977.t1, 4CL3, g101215.t1, g101556.t1, g102294.t1, g102449.t1, g102452.t1, g102756.t1, g103303.t1, g105136.t1, g105281.t1, g105283.t1, g105284.t1, g105556.t1, g106037.t1, g108924.t1, g116060.t1, g116228.t1, g116251.t1, g116252.t1, g116274.t1, g116289.t1, g116294.t1, g117371.t1, g118687.t1, g118691.t1, g118709.t1, g121748.t1, g1243.t1, g124738.t1, g132966.t1, g1339.t1, g135076.t1, g137338.t1, g137339.t1, g155198.t1, g157323.t1, g157324.t1, g157931.t1, g157932.t1, g16812.t1, g172912.t1, g1733.t1, g173776.t1, g1743.t1, g174426.t1, g174427.t1, g174428.t1, g174429.t1, g174550.t1, g174551.t1, g174552.t1, g174743.t1, g175399.t1, g176193.t1, g177131.t1, g186860.t1, g187115.t1, g187214.t1, g187216.t1, g187222.t1, g187229.t1, g187232.t1, g187236.t1, g187241.t1, g187436.t1, g187448.t1, g187460.t1, g187579.t1, g187726.t1, g187780.t1, g188389.t1, g188390.t1, g188393.t1, g188394.t1, g188397.t1, g188400.t1, g188401.t1, g188403.t1, g188404.t1, g188405.t1, g188916.t1, g189142.t1, g201773.t1, g201797.t1, g202176.t1, g202178.t1, g202186.t1, g202192.t1, g202197.t1, g202414.t1, g202554.t1, g202834.t1, g202955.t1, g202978.t1, g203534.t1, g203536.t1, g203547.t1, g203568.t1, g203574.t1, g203575.t1, g203581.t1, g203584.t1, g203586.t1, g203806.t1, g203963.t1, g204507.t1, g204513.t1, g204521.t1, g20679.t1, g23782.t1, g23783.t1, g23786.t1, g23787.t1, g23789.t1, g23795.t1, g23796.t1, g28408.t1, g30180.t1, g31106.t1, g32875.t1, g32876.t1, g32881.t1, g32886.t1, g32889.t1, g32891.t1, g32892.t1, g32893.t1, g32894.t1, g42493.t1, g43033.t1, g43972.t1, g460.t1, g47253.t1, g49051.t1, g49054.t1, g49055.t1, g49065.t1, g49066.t1, g49096.t1, g49097.t1, g49106.t1, g49107.t1, g49108.t1, g49115.t1, g49451.t1, g49455.t1, g49470.t1, g58898.t1, g60798.t1, g64371.t1, g65669.t1, g69915.t1, g70073.t1, g70824.t1, g71370.t1, g71485.t1, g71939.t1, g74552.t1, g75013.t1, g77862.t1, g81584.t1, g86054.t1, g86831.t1, g86890.t1, g93827.t1, g94812.t1, g160139.t1, g31298.t1, OMT1, g98642.t1, g98659.t1, g99751.t1, g100323.t1, g100324.t1, g100325.t1, g116864.t1, g121683.t1, g121702.t1, g124652.t1, g124665.t1, g157327.t1, g157936.t1, g175073.t1, g175078.t1, g175131.t1, g175136.t1, g175141.t1, g175145.t1, g175146.t1, g175147.t1, g175175.t1, g175180.t1, g175185.t1, g175186.t1, g175187.t1, g175189.t1, g175190.t1, g175191.t1, g175231.t1, g175232.t1, g175233.t1, g175234.t1, g175235.t1, g175962.t1, g175964.t1, g175965.t1, g175966.t1, g175983.t1, g175985.t1, g175986.t1, g175987.t1, g176025.t1, g176028.t1, g176029.t1, g176030.t1, g176031.t1, g189080.t1, g24037.t1, g27399.t1, g27717.t1, g29172.t1, g29503.t1, g31603.t1, g31604.t1, g31664.t1, g31716.t1, g31717.t1, g31721.t1, g31724.t1, g31725.t1, g31732.t1, g31733.t1, g31742.t1, g31743.t1, g31744.t1, g31746.t1, g31747.t1, g31748.t1, g31751.t1, g31759.t1, g31762.t1, g31768.t1, g31769.t1, g31770.t1, g31772.t1, g31775.t1, g31776.t1, g31777.t1, g31778.t1, g32540.t1, g32541.t1, g32542.t1, g32544.t1, g32570.t1, g34730.t1, g42555.t1, g42564.t1, g42565.t1, g46144.t1, g61549.t1, g61850.t1, g68846.t1, g72215.t1, g75269.t1, g86650.t1, g87192.t1, g99190.t1, g99191.t1, g99192.t1, g99527.t1, g99535.t1, g99770.t1, UGT72E1, g174754.t1, g174755.t1, g174756.t1, g174762.t1, g174763.t1, g174772.t1, g174773.t1, g1962.t1, g1964.t1, g22706.t1, g3043.t1, g3044.t1, g202632.t1, g202633.t1, g204046.t1, g204047.t1

Subsystem: Phenylpropanoid biosynthesis